Cardiolipin Biosynthesis CL(18:2(9Z,12Z)/14:0/16:1(9Z)/22:5(7Z,10Z,13Z,16Z,19Z)) (PW299895)

Organism: Mus musculus
Category: Metabolic
Propagated by homology from PW218359

Description:
Cardiolipin (CL) is an important component of the inner mitochondrial membrane where it constitutes about 20% of the total lipid composition. It is essential for the optimal function of numerous enzymes that are involved in mitochondrial energy metabolism (Wikipedia). Cardiolipin biosynthesis occurs mainly in the mitochondria, but there also exists an alternative synthesis route for CDP-diacylglycerol that takes place in the endoplasmic reticulum. This second route may supplement this pathway. All membrane-localized enzymes are coloured dark green in the image. First, dihydroxyacetone phosphate (or glycerone phosphate) from glycolysis is used by the cytosolic enzyme glycerol-3-phosphate dehydrogenase [NAD(+)] to synthesize sn-glycerol 3-phosphate. Second, the mitochondrial outer membrane enzyme glycerol-3-phosphate acyltransferase esterifies an acyl-group to the sn-1 position of sn-glycerol 3-phosphate to form 1-acyl-sn-glycerol 3-phosphate (lysophosphatidic acid or LPA). Third, the enzyme 1-acyl-sn-glycerol-3-phosphate acyltransferase converts LPA into phosphatidic acid (PA or 1,2-diacyl-sn-glycerol 3-phosphate) by esterifying an acyl-group to the sn-2 position of the glycerol backbone. PA is then transferred to the inner mitochondrial membrane to continue cardiolipin synthesis. Fourth, magnesium-dependent phosphatidate cytidylyltransferase catalyzes the conversion of PA into CDP-diacylglycerol. Fifth, CDP-diacylglycerol--glycerol-3-phosphate 3-phosphatidyltransferase synthesizes phosphatidylglycerophosphate (PGP). Sixth, phosphatidylglycerophosphatase and protein-tyrosine phosphatase dephosphorylates PGP to form phosphatidylglycerol (PG). Last, cardiolipin synthase catalyzes the synthesis of cardiolipin by transferring a phosphatidyl group from a second CDP-diacylglycerol to PG. It requires a divalent metal cation cofactor.

Reactions among these elements:
1. Dihydroxyacetone phosphate + NADH => Glycerol 3-phosphate + NAD; catalysed by Glycerol-3-phosphate dehydrogenase [NAD(+)], cytoplasmic (Gpd1)
2. Linoleoyl-CoA + Glycerol 3-phosphate => Coenzyme A + LysoPA(18:2(9Z,12Z)/0:0); catalysed by Glycerol-3-phosphate acyltransferase (Gpam), glycerol-3-phosphate acyltransferase

Proteins:
Glycerol-3-phosphate dehydrogenase [NAD(+)], cytoplasmic (Gpd1, P13707); Glycerol-3-phosphate dehydrogenase [NAD(+)], cytoplasmic (Gpd1, Q5DTS5); 1-Acyl-sn-glycerol-3-phosphate acyltransferase epsilon (Agpat5, Q9D1E8); 1-acyl-sn-glycerol-3-phosphate acyltransferase epsilon (Agpat5, Q8CGN6); Phosphatidate cytidylyltransferase 2 (Cds2, Q99L43); Phosphatidate cytidylyltransferase 2 (Cds2, Q6NSU1); CDP-diacylglycerol--glycerol-3-phosphate 3-phosphatidyltransferase, mitochondrial (Pgs1, Q8BHF7); CDP-diacylglycerol--glycerol-3-phosphate 3-phosphatidyltransferase, mitochondrial (Pgs1, Q8R4R7); Phosphatidylglycerophosphatase and protein-tyrosine phosphatase 1 (Ptpmt1, Q66GT5); Phosphatidylglycerophosphatase and protein-tyrosine phosphatase 1 (Ptpmt1, Q9D622); Glycerol-3-phosphate acyltransferase; Cardiolipin synthase

Genes in the diagram:
Gpam, Crls1

Metabolites:
CDP-DG(16:1(9Z)/22:5(7Z,10Z,13Z,16Z,19Z)); Coenzyme A; Cytidine monophosphate; Cytidine triphosphate; Dihydroxyacetone phosphate; Glycerol 3-phosphate; Hydrogen Ion; Linoleoyl-CoA; LysoPA(18:2(9Z,12Z)/0:0); NAD; NADH; PA(18:2(9Z,12Z)/14:0); PG(16:0/16:0); Phosphate; Pyrophosphate; Tetradecanoyl-CoA ; Water